One subsystem of Shigella flexneri 2a str. 2457T_GCF_000007405.1.seed (wupeng1998/PEAR), a genome-scale metabolic model of Shigella flexneri 2a str. 2457T: 16 reactions and 23 genes.
The model file names no subsystems; reactions are grouped by the subsystem or pathway that their identifiers have in BiGG, VMH, KEGG or MetaCyc, so a group may be only a fragment of its pathway.

1. Carbon-dioxide:ammonia ligase (ADP-forming,carbamate-phosphorylating), EC 6.3.4.16, 6.3.4.16-
   H2O + 2 ATP + CO2 + NH3 → 2 ADP + Phosphate + 3 H+ + Carbamoylphosphate  (cytosol)
   Genes: WP_000210878.1

2. L-aspartate:L-glutamine amido-ligase (AMP-forming), EC 6.3.5.4
   H2O + ATP + L-Aspartate + L-Glutamine → PPi + AMP + L-Glutamate + 2 H+ + L-Asparagine  (cytosol)
   Genes: WP_000337052.1

3. L-Alanine:2-oxoglutarate aminotransferase, EC 2.6.1.2
   2-Oxoglutarate + L-Alanine ⇌ Pyruvate + L-Glutamate  (cytosol)
   Genes: WP_000785918.1 or WP_000074527.1

4. L-glutamine:D-fructose-6-phosphate isomerase (deaminating), EC 2.6.1.16
   L-Glutamine + D-fructose-6-phosphate ⇌ L-Glutamate + D-Glucosamine phosphate  (cytosol)
   Genes: WP_000334086.1

5. L-Glutamate:ammonia ligase (ADP-forming), EC 6.3.1.2
   ATP + NH3 + L-Glutamate → ADP + Phosphate + L-Glutamine + H+  (cytosol)
   Genes: WP_001271717.1

6. L-Glutamine amidohydrolase, EC 3.5.1.2, 3.5.1.38, 6.3.5.4
   H2O + L-Glutamine → NH3 + L-Glutamate  (cytosol)
   Genes: WP_000257419.1 or WP_000883028.1 or WP_001126371.1 or WP_005086795.1

7. L-Glutamate:NADP+ oxidoreductase (deaminating), EC 1.4.1.3, 1.4.1.4
   H2O + NADP + L-Glutamate ⇌ NADPH + NH3 + 2-Oxoglutarate + H+  (cytosol)
   Genes: WP_077696380.1 or WP_000081672.1 or WP_005105927.1

8. L-Aspartate:2-oxoglutarate aminotransferase, EC 2.6.1.1
   2-Oxoglutarate + L-Aspartate ⇌ L-Glutamate + Oxaloacetate  (cytosol)
   Genes: WP_000486978.1 or WP_000462668.1

9. L-glutamate 1-carboxy-lyase (4-aminobutanoate-forming), EC 4.1.1.15
   L-Glutamate + H+ → CO2 + GABA  (cytosol)
   Genes: WP_000372244.1 or WP_000358930.1

10. L-Glutamate:NADP+ oxidoreductase (transaminating), EC 1.4.1.13
   NADP + 2 L-Glutamate ⇌ NADPH + 2-Oxoglutarate + L-Glutamine + H+  (cytosol)
   Genes: WP_000081672.1 and WP_005105927.1

11. L-glutamine:D-fructose-6-phosphate isomerase (deaminating), EC 2.6.1.16
   L-Glutamine + 6-O-phosphonato-beta-D-fructofuranose → L-Glutamate + D-Glucosamine phosphate  (cytosol)

12. L-Asparagine amidohydrolase, EC 3.5.1.1, 3.5.1.38
   H2O + L-Asparagine → NH3 + L-Aspartate  (cytosol)
   Genes: WP_000394115.1 or WP_001170174.1

13. L-Aspartate:ammonia ligase (AMP-forming), EC 6.3.1.1, 6.3.5.4
   ATP + NH3 + L-Aspartate → PPi + AMP + 2 H+ + L-Asparagine  (cytosol)
   Genes: WP_000845131.1

14. L-Citrulline:L-aspartate ligase (AMP-forming), EC 6.3.4.5
   ATP + L-Aspartate + Citrulline → PPi + AMP + 2 H+ + L-Argininosuccinate  (cytosol)
   Genes: WP_000207682.1

15. 2-(Nomega-L-arginino)succinate arginine-lyase (fumarate-forming), EC 4.3.2.1
   L-Argininosuccinate ⇌ L-Arginine + Fumarate  (cytosol)
   Genes: WP_001230091.1

16. L-Aspartate ammonia-lyase, EC 3.5.1.38, 4.3.1.1
   L-Aspartate ⇌ NH3 + Fumarate  (cytosol)
   Genes: WP_000069437.1

Subsystem: Alanine, aspartate and glutamate metabolism